# Cardiolipin Biosynthesis CL(10:0/13:0/21:0/22:0) (SMP0177142, PW178834)

Organism: Homo sapiens
Category: Metabolic

## Summary
Cardiolipin (CL) is an important component of the inner mitochondrial membrane where it constitutes about 20% of the total lipid composition. It is essential for the optimal function of numerous enzymes that are involved in mitochondrial energy metabolism (Wikipedia). Cardiolipin biosynthesis occurs mainly in the mitochondria, but there also exists an alternative synthesis route for CDP-diacylglycerol that takes place in the endoplasmic reticulum. This second route may supplement this pathway. All membrane-localized enzymes are coloured dark green in the image. First, dihydroxyacetone phosphate (or glycerone phosphate) from glycolysis is used by the cytosolic enzyme glycerol-3-phosphate dehydrogenase [NAD(+)] to synthesize sn-glycerol 3-phosphate. Second, the mitochondrial outer membrane enzyme glycerol-3-phosphate acyltransferase esterifies an acyl-group to the sn-1 position of sn-glycerol 3-phosphate to form 1-acyl-sn-glycerol 3-phosphate (lysophosphatidic acid or LPA). Third, the enzyme 1-acyl-sn-glycerol-3-phosphate acyltransferase converts LPA into phosphatidic acid (PA or 1,2-diacyl-sn-glycerol 3-phosphate) by esterifying an acyl-group to the sn-2 position of the glycerol backbone. PA is then transferred to the inner mitochondrial membrane to continue cardiolipin synthesis. Fourth, magnesium-dependent phosphatidate cytidylyltransferase catalyzes the conversion of PA into CDP-diacylglycerol. Fifth, CDP-diacylglycerol--glycerol-3-phosphate 3-phosphatidyltransferase synthesizes phosphatidylglycerophosphate (PGP). Sixth, phosphatidylglycerophosphatase and protein-tyrosine phosphatase dephosphorylates PGP to form phosphatidylglycerol (PG). Last, cardiolipin synthase catalyzes the synthesis of cardiolipin by transferring a phosphatidyl group from a second CDP-diacylglycerol to PG. It requires a divalent metal cation cofactor.

## References
PMID 16678169, PMID 21173190, PMID 22409430, PMID 18238778, PMID 16460752, PMID 24549054, PMID 7772607, PMID 14702039, PMID 17974005